Pathway: Oxidative phosphorylation - Klebsiella variicola 342
KEGG pathway kpe00190
Organism: Klebsiella variicola 342 (Prokaryotes > Bacteria > Enterobacteria > Klebsiella)
The steps and any description are KEGG's general ones. This genome's genes are matched to them by orthology.
Class: Metabolism > Energy metabolism

Reactions:
Succinate + Quinone => Fumarate + Hydroquinone. Quinone + Succinate <=> Hydroquinone + Fumarate (R02164, EC 1.3.5.1). Catalysed by succinate dehydrogenase flavoprotein subunit: sdhA (KPK_3840); succinate dehydrogenase iron-sulfur subunit: sdhB (KPK_3839); succinate dehydrogenase cytochrome b subunit: sdhC (KPK_3842); succinate dehydrogenase membrane anchor subunit: sdhD (KPK_3841); succinate dehydrogenase flavoprotein subunit: frdA (KPK_5115); succinate dehydrogenase iron-sulfur subunit: frdB (KPK_5116); succinate dehydrogenase subunit C: frdC (KPK_5117); succinate dehydrogenase subunit D: frdD (KPK_5118).
Ubiquinone + NADH + H+ => Ubiquinol + NAD+. Ubiquinone + NADH + H+ + 4 H+ <=> Ubiquinol + NAD+ + 4 H+ (R11945, EC 7.1.1.2). Catalysed by NADH-quinone oxidoreductase subunit A: nuoA (KPK_1471); NADH-quinone oxidoreductase subunit B: nuoB (KPK_1472); NADH-quinone oxidoreductase subunit E: nuoE (KPK_1474); NADH-quinone oxidoreductase subunit F: nuoF (KPK_1475); NADH-quinone oxidoreductase subunit G: nuoG (KPK_1476); NADH-quinone oxidoreductase subunit H: nuoH (KPK_1477); NADH-quinone oxidoreductase subunit I: nuoI (KPK_1478); NADH-quinone oxidoreductase subunit J: nuoJ (KPK_1479); NADH-quinone oxidoreductase subunit K: nuoK (KPK_1480); NADH-quinone oxidoreductase subunit L: nuoL (KPK_1481); NADH-quinone oxidoreductase subunit M: nuoM (KPK_1482); NADH-quinone oxidoreductase subunit N: nuoN (KPK_1483); NADH-quinone oxidoreductase subunit C/D: nuoC (KPK_1473).

Other genes on the map:
ndh (KPK_3449): NADH dehydrogenase [K03885; EC 1.6.5.9]
cyoE (KPK_4294): protoheme IX farnesyltransferase [K02257; EC 2.5.1.141]
cyoD (KPK_4292): cytochrome o ubiquinol oxidase, subunit IV [K02300]
cyoC (KPK_4291): cytochrome o ubiquinol oxidase, subunit III [K02299]
cyoB (KPK_4290): cytochrome o ubiquinol oxidase, subunit I [K02298; EC 7.1.1.3]
cyoA (KPK_4289): cytochrome o ubiquinol oxidase, subunit II [K02297; EC 7.1.1.3]
KPK_3338: putative cyanide-insensitive terminal oxidase CioA [K00425; EC 7.1.1.7]
cioA (KPK_2422): cyanide-insensitive terminal oxidase CioA [K00425; EC 7.1.1.7]
cydA (KPK_3834): cytochrome d ubiquinol oxidase, subunit I [K00425; EC 7.1.1.7]
KPK_3336: putative cyanide-insensitive terminal oxidase CioB [K00426; EC 7.1.1.7]
cioB (KPK_2421): cyanide-insensitive terminal oxidase CioB [K00426; EC 7.1.1.7]
cydB (KPK_3833): cytochrome d ubiquinol oxidase, subunit II [K00426; EC 7.1.1.7]
KPK_3832: cyd operon protein YbgT [K00424; EC 7.1.1.7]
atpA (KPK_5542): ATP synthase F1, alpha subunit [K02111; EC 7.1.2.2, 7.2.2.1]
atpD (KPK_5544): ATP synthase F1, beta subunit [K02112; EC 7.1.2.2, 7.2.2.1]
atpG (KPK_5543): ATP synthase F1, gamma subunit [K02115]
atpH (KPK_5541): ATP synthase F1, delta subunit [K02113]
atpC (KPK_5545): ATP synthase F1, epsilon subunit [K02114]
atpB (KPK_5538): ATP synthase F0, A subunit [K02108]
atpF (KPK_5540): ATP synthase F0, B subunit [K02109]
atpE (KPK_5539): ATP synthase F0, C subunit [K02110]
KPK_2504: inorganic diphosphatase [K01507; EC 3.6.1.1]
ppa (KPK_5044): inorganic diphosphatase [K01507; EC 3.6.1.1]
ppk (KPK_1304): polyphosphate kinase [K00937; EC 2.7.4.1]
KPK_2494: putative polyphosphate kinase [K22468; EC 2.7.4.34]

Modules complete in this genome:
Fumarate reductase, prokaryotes (M00150)
Cytochrome bd ubiquinol oxidase (M00153)
NADH:quinone oxidoreductase, prokaryotes (M00144)
Succinate dehydrogenase, prokaryotes (M00149)
Cytochrome o ubiquinol oxidase (M00417)
F-type ATPase, prokaryotes and chloroplasts (M00157)
